One subsystem of 699034.5.PATRIC.KEGGprot.bhi (csbl/cdifficile_diet_interactions), a genome-scale metabolic model of an organism or community that the file does not name: 15 reactions and 17 genes.
The model file names no subsystems; reactions are grouped by the subsystem or pathway that their identifiers have in BiGG, VMH, KEGG or MetaCyc, so a group may be only a fragment of its pathway.
Gene identifiers with a prefix, such as cdc:CD196_0744, appear to be sequence matches in KEGG and can belong to other species.

1. Nad(+) Synthetase, EC 6.3.1.5, 6.3.5.1
   Deamido-NAD + ATP + NH3 → NAD + PPi + AMP + 2 H+  (cytosol)
   Genes: cdc:CD196_0744

2. L-Aspartate Oxidase, EC 1.4.3.16
   O2 + L-Aspartate → Iminoaspartate + H2O2  (cytosol)
   Genes: cdf:CD630_23710

3. Quinolinate Synthase, EC 2.5.1.72
   Glycerone-phosphate + Iminoaspartate → 2 H2O + Phosphate + H+ + Quinolinate  (cytosol)
   Genes: cdf:CD630_23720

4. Rxnbwi-19.X, EC 2.7.1.23
   ATP + NAD ⇌ NADP + ADP + H+  (cytosol)
   Genes: cdf:CD630_10490

5. Nicotinate D-ribonucleoside:orthophosphate ribosyltransferase, EC 2.4.2.1
   Nicotinate D-ribonucleoside + Phosphate ⇌ Niacin + H+ + Ribose 1-phosphate  (cytosol)
   Genes: ols:Olsu_1422 or cdc:CD196_1084

6. Nicotinamidase, EC 3.5.1.19, 3.5.1.4
   H2O + Nicotinamide ⇌ NH3 + Niacin  (cytosol)
   Genes: fia:NA23_04480

7. Nicotinate Phosphoribosyltransferase, EC 2.4.2.11
   PPi + Nicotinate ribonucleotide ⇌ PRPP + Niacin  (cytosol)
   Genes: cdf:CD630_35430 or aaxa:NCTC10138_01451

8. nicotinate:NADP+ 6-oxidoreductase (hydroxylating), EC 1.17.1.5
   H2O + NADP + Niacin ⇌ 6-Hydroxynicotinate + NADPH + H+  (cytosol)
   Genes: dor:Desor_1381

9. N-Ribosylnicotinamide:orthophosphate ribosyltransferase, EC 2.4.2.1
   N-Ribosylnicotinamide + Phosphate ⇌ Nicotinamide + H+ + Ribose 1-phosphate  (cytosol)
   Genes: ols:Olsu_1422 or cdc:CD196_1084

10. Nicotinamide-D-ribonucleotide amidohydrolase, EC 3.5.1.42
   Nicotinamide ribonucleotide + H2O ⇌ Nicotinate ribonucleotide + NH3  (cytosol)
   Genes: cdf:CD630_14090

11. Nicotinate D-ribonucleotide phosphohydrolase, EC 3.1.3.5
   H2O + Nicotinate ribonucleotide → Phosphate + Nicotinate D-ribonucleoside  (cytosol)
   Genes: tco:Theco_1499 or caqu:CAQU_08040 or cdc:CD196_2377 or csh:Closa_3590

12. N-ribosylnicotinamide ribohydrolase, EC 3.2.2.-, 3.2.2.1
   H2O + N-Ribosylnicotinamide → beta-D-Ribofuranose + H+ + Nicotinamide  (cytosol)
   Genes: cdc:CD196_1605

13. Nicotinamide ribonucleotide phosphohydrolase, EC 3.1.3.5
   H2O + Nicotinamide ribonucleotide ⇌ Phosphate + N-Ribosylnicotinamide  (cytosol)
   Genes: tco:Theco_1499 or caqu:CAQU_08040 or cdc:CD196_2377 or csh:Closa_3590

14. ATP:N-ribosylnicotinamide 5'-phosphotransferase, EC 2.7.1.22
   ATP + N-Ribosylnicotinamide ⇌ ADP + H+ + Nicotinamide ribonucleotide  (cytosol)
   Genes: smf:Smon_0517

15. Nicotinamide-Nucleotide Adenylyltransferase 1, EC 2.7.7.1, 2.7.7.18
   ATP + Nicotinamide ribonucleotide ⇌ NAD + PPi  (cytosol)

Genes: ols:Olsu_1422, cdc:CD196_1084, cdf:CD630_14090, cdc:CD196_1605, fia:NA23_04480, tco:Theco_1499, caqu:CAQU_08040, cdc:CD196_2377, csh:Closa_3590, cdc:CD196_0744, smf:Smon_0517, cdf:CD630_35430, aaxa:NCTC10138_01451, dor:Desor_1381, cdf:CD630_23710, cdf:CD630_23720, cdf:CD630_10490

Subsystem: Nicotinate and nicotinamide metabolism